Thiamine metabolism in Enterococcus faecium 9731349 1
Subsystem of AGORA2 Enterococcus faecium 9731349 1, a genome-scale metabolic model of Enterococcus faecium 9731349 1, version 2.01. It holds 5 reactions and 6 genes.

- 4-Amino-5-hydroxymethyl-2-methylpyrimidine + ATP => 4-Amino-2-methyl-5-phosphomethylpyrimidine + ADP + H+ in the cytosol. hydroxymethylpyrimidine kinase (ATP) (EC 2.7.1.49), encoded by SGC_RS11220.
- 4-Amino-2-methyl-5-phosphomethylpyrimidine + ATP => 2-Methyl-4-amino-5-hydroxymethylpyrimidine diphosphate + ADP in the cytosol. phosphomethylpyrimidine kinase (EC 2.7.4.7), encoded by 1157431.3.1548_18.peg.
- Adenylyl-[ThiS protein] + S-sulfanylcysteine-[IscS protein] + NADPH <=> AMP + HS-[IscS protein] + NADP+ + Thiocarboxy-[ThiS protein] in the cytosol. tRNA uracil 4-sulfurtransferase, encoded by 1157431.3.914_15.peg.
- ATP + L-cysteine + 1-deoxy-D-xylulose 5-phosphate + L-tyrosine => 4-Hydroxy-benzyl alcohol + 4-Methyl-5-(2-phosphoethyl)-thiazole + L-alanine + AMP + CO2 + H2O + H+ + Diphosphate in the cytosol. thiazole phosphate synthesis, encoded by unknown genes and (SGC_RS14645 or SGC_RS06115) and unknown genes.
- ATP + Thiamin => AMP + H+ + Thiamine diphosphate in the cytosol. Thiamin Pyrophosphokinase (Ec 2.7.6.2), encoded by SGC_RS07670.